ModelinRefCondition_4ppcys (SystemsBioinformatics/cbmpy): Ubiquinone and other pterpenoids biosynthesis
Organism: an organism or community that the file does not name
7 reactions.
The model file names no subsystems; reactions are grouped by the subsystem or pathway that their identifiers have in BiGG, VMH, KEGG or MetaCyc, so a group may be only a fragment of its pathway.

1. 1,4-dihydroxy-2-naphthoate phytyltransferase
   2 Oxidized ferredoxin + Phytyl diphosphate + 1,4-Dihydroxy-2-naphthoate → H+ + CO2 + Diphosphate + 2 Reduced ferredoxin + Demethylphylloquinone  (cytosol)

2. homogenitisate phytyltransferase, EC 2.5.1.115
   H+ + Homogentisate + Phytyl diphosphate → CO2 + Diphosphate + 2-Methyl-6-phytylquinol  (cytosol)

3. tocopherol cyclase (d), EC 5.5.1.24
   2-Methyl-6-phytylquinol → delta-Tocopherol  (cytosol)

4. tocopherol O-methyltransferase(2), EC 2.1.1.95
   S-Adenosyl-L-methionine + delta-Tocopherol ⇌ H+ + S-Adenosyl-L-homocysteine + beta-Tocopherol  (cytosol)

5. 2-methyl-6-phytylbenzoquinone methyltransferase, EC 2.1.1.295
   S-Adenosyl-L-methionine + 2-Methyl-6-phytylquinol ⇌ H+ + S-Adenosyl-L-homocysteine + 2,3-Dimethyl-5-phytylquinol  (cytosol)

6. tocopherol cyclase (g), EC 5.5.1.24
   2,3-Dimethyl-5-phytylquinol ⇌ gamma-Tocopherol  (cytosol)

7. tocopherol O-methyltransferase, EC 2.1.1.95
   S-Adenosyl-L-methionine + gamma-Tocopherol ⇌ H+ + S-Adenosyl-L-homocysteine + alpha-Tocopherol  (cytosol)